Dickeya_0 (cgj-tang/MAMBO_MCMC_run): Naphthalene degradation
Organism: Dickeya parazeae Ech586
8 reactions and 9 genes.
The model file names no subsystems; reactions are grouped by the subsystem or pathway that their identifiers have in BiGG, VMH, KEGG or MetaCyc, so a group may be only a fragment of its pathway.

1. rxn04713 (rxn04713_c0), EC 2.8.3.-
   Succinyl-CoA + Naphthyl-2-methyl-succinic acid <-> Succinate + Naphthyl-2-methyl-succinyl-CoA  (cytosol_0)
   Genes: (fig|590409.4.peg.816) and (fig|590409.4.peg.816)

2. rxn04723 (rxn04723_c0), EC 1.2.1.-
   H2O + NAD + 3-Methylsalicylaldehyde <-> NADH + 2 H+ + 3-Methylsalicylate  (cytosol_0)
   Genes: fig|590409.4.peg.3885

3. 2 naphthylmethanol NAD oxidoreductase (rxn04736_c0), EC 1.1.1.1
   NAD + (2-Naphthyl)methanol <-> NADH + H+ + 2-Naphthaldehyde  (cytosol_0)
   Genes: (fig|590409.4.peg.3450) or (fig|590409.4.peg.2696) or (fig|590409.4.peg.3526) or (fig|590409.4.peg.2873) or (fig|590409.4.peg.1837) or (fig|590409.4.peg.2665) or (fig|590409.4.peg.2159)

4. rxn04737 (rxn04737_c0), EC 1.2.1.-
   H2O + NAD + 2-Naphthaldehyde <-> NADH + 2 H+ + 2-Naphthoic acid  (cytosol_0)
   Genes: fig|590409.4.peg.3885

5. salicylaldehyde:NAD+ oxidoreductase (rxn02107_c0), EC 1.2.1.-, 1.2.1.65
   H2O + NAD + Salicylaldehyde <-> NADH + 2 H+ + SALC  (cytosol_0)
   Genes: fig|590409.4.peg.3885

6. 1 hydroxymethylnaphthalene NAD oxidoreductase (rxn04726_c0), EC 1.1.1.1
   NAD + 1-Naphthalenemethanol <-> NADH + H+ + 1-Naphthaldehyde  (cytosol_0)
   Genes: (fig|590409.4.peg.2873) or (fig|590409.4.peg.3526) or (fig|590409.4.peg.2696) or (fig|590409.4.peg.3450) or (fig|590409.4.peg.2159) or (fig|590409.4.peg.1837) or (fig|590409.4.peg.2665)

7. rxn04727 (rxn04727_c0), EC 1.2.1.-
   H2O + NAD + 1-Naphthaldehyde <-> NADH + 2 H+ + 1-Naphthoic acid  (cytosol_0)
   Genes: fig|590409.4.peg.3885

8. rxn04744 (rxn04744_c0), EC 1.2.1.-
   H2O + NAD + 4-Hydroxymethylsalicylaldehyde <-> NADH + 2 H+ + 4-Hydroxymethylsalicylate  (cytosol_0)
   Genes: fig|590409.4.peg.3885